Urea cycle in Acinetobacter baumannii AB 2008 15 34 7
Subsystem of AGORA2 Acinetobacter baumannii AB 2008 15 34 7, a genome-scale metabolic model of Acinetobacter baumannii AB 2008 15 34 7, version 2.01. It holds 7 reactions and 8 genes.

- Acetyl-CoA + L-glutamate => N-acetyl-L-glutamate(2-) + CoA + H+ in the cytosol. N-acetylglutamate synthase (EC 2.3.1.1), encoded by 1221255.3.3249_19_1.peg or 1221255.3.3249_19_1.peg or 1221255.3.3431_1.peg or 1221255.3.3712_1.peg.
- N(2)-acetyl-L-ornithine + H2O <=> Acetate + Ornithine in the cytosol. Acetylornithine deacetylase, reversible (EC 3.5.1.14, 3.5.1.16), encoded by 1221255.3.1798_14.peg or 1221255.3.1859_8.peg or 1221255.3.2524_10.peg.
- Carbamoyl phosphate + Ornithine <=> L-citrulline + H+ + phosphate in the cytosol. ornithine carbamoyltransferase (EC 2.1.3.3), encoded by 1221255.3.1910_21.peg.
- H+ + Ornithine => CO2 + Putrescine in the cytosol. Ornithine Decarboxylase (EC 4.1.1.17), no gene assigned.
- S-Adenosylmethioninamine + Putrescine => 5-Methylthioadenosine + H+ + Spermidine in the cytosol. Spermidine Synthase (EC 2.5.1.16), no gene assigned.
- 2-acetamido-5-oxopentanoate + NADP+ + phosphate <=> N-acetyl-L-gamma-glutamyl phosphate(3-) + H+ + NADPH in the cytosol. N-acetyl-g-glutamyl-phosphate reductase (EC 1.2.1.38), encoded by 1221255.3.2869.peg.
- L-Glutamate 5-semialdehyde => 1-Pyrroline-5-carboxylate + H2O + H+ in the cytosol. L-Glutamate 5-Semialdehyde Dehydratase (Spontaneous), no gene assigned.

Genes: 1221255.3.3249_19_1.peg, 1221255.3.3431_1.peg, 1221255.3.3712_1.peg, 1221255.3.1798_14.peg, 1221255.3.1859_8.peg, 1221255.3.2524_10.peg, 1221255.3.2869.peg, 1221255.3.1910_21.peg